SRR9222239.asm1 (Gibbons-Lab/2021_microbiome_course_data): Glutamate metabolism
Organism: an organism or community that the file does not name
8 reactions and 14 genes.
The model file names no subsystems; reactions are grouped by the subsystem or pathway that their identifiers have in BiGG, VMH, KEGG or MetaCyc, so a group may be only a fragment of its pathway.

- L-Glutamine + H2O → L-Glutamate + Ammonium in the periplasm. Glutaminase (EC 1.4.1.13, 1.4.7.1, 3.5.1.2, 3.5.1.38, 4.3.3.6, 6.3.4.2, 6.3.5.2, 6.3.5.4, 6.3.5.5), encoded by k141_19_7. Rhea 15889, 15890; KEGG R00256; MetaNetX MNXR100030.
- N-Acetyl-D-glucosamine 1-phosphate + H+ + UTP ⇌ Diphosphate + UDP-N-acetyl-D-galactosamine in the cytosol. UDP N acetylglucosamine diphosphorylase (EC 2.7.7.23), encoded by k141_158_27. MetaNetX MNXR105047.
- ATP + L-Glutamate + Ammonium → ADP + L-Glutamine + H+ + Phosphate in the cytosol. Glutamine synthetase (EC 6.3.1.2), encoded by k141_19_70. Rhea 16169, 16170; KEGG R00253; MetaNetX MNXR100024.
- L-Glutamine + H2O → L-Glutamate + Ammonium in the cytosol. Glutaminase (EC 1.4.1.13, 1.4.7.1, 3.5.1.2, 3.5.1.38, 4.3.3.6, 6.3.4.2, 6.3.5.2, 6.3.5.4, 6.3.5.5), encoded by k141_124_10 or k141_124_9 or k141_157_33 or k141_19_7 or k141_41_1 or k141_96_12 or (k141_51_15 and k141_51_16). Rhea 15889, 15890; KEGG R00256; MetaNetX MNXR100030.
- L-Glutamate + H2O + NAD+ ⇌ 2-Oxoglutarate + H+ + NADH + Ammonium in the cytosol. Glutamate dehydrogenase  NAD (EC 1.4.1.2, 1.4.1.3, 1.4.1.4), encoded by k141_39_46. Rhea 15133, 15134; KEGG R00243; MetaNetX MNXR100085.
- L-Glutamate + H2O + NADP+ ⇌ 2-Oxoglutarate + H+ + NADPH + Ammonium in the cytosol. Glutamate dehydrogenase (NADP) (EC 1.4.1.13, 1.4.1.3, 1.4.1.4), encoded by k141_15_79 or k141_39_46. Rhea 11612, 11613; KEGG R00248; MetaNetX MNXR100086.
- 2-Oxoglutarate + L-Glutamine + H+ + NADH → 2 L-Glutamate + NAD+ in the cytosol. Glutamate synthase  NADH2 (EC 1.4.1.14), encoded by k141_41_27 or k141_78_4. Rhea 13753, 13754; KEGG R00093; MetaNetX MNXR100289.
- 2-Oxoglutarate + L-Glutamine + H+ + NADPH → 2 L-Glutamate + NADP+ in the cytosol. Glutamate synthase (NADPH) (EC 1.4.1.13), encoded by k141_15_79 or k141_78_4. Rhea 15501, 15502; KEGG R00114; MetaNetX MNXR100291.